KBase model GCF_000016065.1: Porphyrin and chlorophyll metabolism
Organism: Shewanella loihica PV-4
25 reactions and 21 genes.
The model file names no subsystems; reactions are grouped by the subsystem or pathway that their identifiers have in BiGG, VMH, KEGG or MetaCyc, so a group may be only a fragment of its pathway.

1. Uroporphyrinogen I carboxy-lyase (rxn03384_c0), EC 4.1.1.37
   4 H+ + UroporphyrinogenI <-> 4 CO2 + CoproporphyrinogenI  (cytosol)
   Genes: SHEW_RS17695

2. ATP:cob(I)yrinic acid-a,c-diamide Cobeta-adenosyltransferase (rxn03535_c0), EC 2.5.1.17
   ATP + H+ + Cob(I)yrinate diamide <-> Triphosphate + Adenosyl cobyrinate diamide  (cytosol)
   Genes: SHEW_RS03695

3. ATP:cobinamide Cobeta-adenosyltransferase (rxn05029_c0), EC 2.5.1.17
   ATP + H+ + Cobinamide <-> Triphosphate + Adenosyl cobinamide  (cytosol)
   Genes: SHEW_RS03695

4. Adenosyl cobinamide kinase (rxn03536_c0), EC 2.7.1.156
   ATP + Adenosyl cobinamide <-> ADP + H+ + Adenosyl cobinamide phosphate  (cytosol)
   Genes: SHEW_RS03685

5. adenosylcobyric acid:(R)-1-aminopropan-2-yl phosphate ligase (rxn04384_c0), EC 6.3.1.10
   ATP + (R)-1-Aminopropan-2-yl phosphate + Adenosylcobyric acid <-> ADP + Phosphate + H+ + Adenosyl cobinamide phosphate  (cytosol)
   Genes: SHEW_RS05295

6. Adenosyl cobinamide phosphate guanyltransferase (rxn03537_c0), EC 2.7.7.62
   GTP + Adenosyl cobinamide phosphate <-> PPi + H+ + Adenosylcobinamide-GDP  (cytosol)
   Genes: SHEW_RS03685

7. Adenosylcobalamin 5'-phosphate synthase (rxn03538_c0), EC 2.7.8.26
   alpha-Ribazole + Adenosylcobinamide-GDP <-> H+ + GMP + Calomide  (cytosol)
   Genes: SHEW_RS03680

8. rxn04413 (rxn04413_c0), EC 2.7.1.156
   GTP + Adenosyl cobinamide <-> GDP + H+ + Adenosyl cobinamide phosphate  (cytosol)
   Genes: SHEW_RS03685

9. adenosylcobyric acid:(R)-1-aminopropan-2-ol ligase (ADP-forming) (rxn05054_c0), EC 6.3.1.10
   ATP + 1-Aminopropan-2-ol + Adenosylcobyric acid <-> ADP + Phosphate + H+ + Adenosyl cobinamide  (cytosol)
   Genes: SHEW_RS05295

10. adenosylcobyric acid synthase (glutamine-hydrolysing) (rxn03540_c0), EC 6.3.5.10
   4 H2O + 4 ATP + 4 L-Glutamine + Adenosyl cobyrinate diamide <-> 4 ADP + 4 Phosphate + 4 L-Glutamate + 4 H+ + Adenosylcobyric acid  (cytosol)
   Genes: SHEW_RS03690

11. L-Glutamate:tRNA(Glu) ligase (AMP-forming) (rxn06937_c0), EC 6.1.1.17, 6.1.1.24
   ATP + L-Glutamate + tRNA-Glu -> PPi + AMP + H+ + L-Glutamyl-tRNA-Glu  (cytosol)
   Genes: SHEW_RS07455

12. L-glutamate-semialdehyde: NADP+ oxidoreductase(L-glutamyl-tRNA(Glu)-forming) (rxn06591_c0), EC 1.2.1.70
   NADPH + H+ + L-Glutamyl-tRNA-Glu <-> NADP + L-Glutamate1-semialdehyde + tRNA-Glu  (cytosol)
   Genes: SHEW_RS15030

13. (S)-4-Amino-5-oxopentanoate 4,5-aminomutase (rxn01629_c0), EC 5.4.3.8
   5-Aminolevulinate <-> L-Glutamate1-semialdehyde  (cytosol)
   Genes: SHEW_RS05225

14. 5-aminolevulinate hydro-lyase (adding 5-aminolevulinate and cyclizing; porphobilinogen-forming) (rxn00029_c0), EC 4.2.1.24
   2 5-Aminolevulinate -> 2 H2O + H+ + Porphobilinogen  (cytosol)
   Genes: SHEW_RS17495

15. porphobilinogen:(4-[2-carboxyethyl]-3-[carboxymethyl]pyrrol-2-yl)methyltransferase (hydrolysing) (rxn00060_c0), EC 2.5.1.61, 4.3.1.8
   H2O + 4 Porphobilinogen -> 4 NH3 + Hydroxymethylbilane  (cytosol)
   Genes: SHEW_RS01660

16. Hydroxymethylbilane hydro-lyase(cyclizing) (rxn02264_c0), EC 4.2.1.75
   Hydroxymethylbilane <-> H2O + UroporphyrinogenIII  (cytosol)
   Genes: SHEW_RS01655

17. Uroporphyrinogen-III carboxy-lyase (rxn02288_c0), EC 4.1.1.37
   4 H+ + UroporphyrinogenIII <-> 4 CO2 + CoproporphyrinogenIII  (cytosol)
   Genes: SHEW_RS17695

18. coproporphyrinogen-III:S-adenosyl-L-methionine oxidoreductase(decarboxylating) (rxn04704_c0), EC 1.3.98.3, 1.3.99.22
   2 S-Adenosyl-L-methionine + CoproporphyrinogenIII <-> 2 CO2 + 2 L-Methionine + ProtoporphyrinogenIX + 2 5'-Deoxyadenosine  (cytosol)
   Genes: SHEW_RS19265

19. Coproporphyrinogen:oxygen oxidoreductase(decarboxylating) (rxn02303_c0), EC 1.3.3.3
   O2 + 2 H+ + CoproporphyrinogenIII <-> 2 H2O + 2 CO2 + ProtoporphyrinogenIX  (cytosol)
   Genes: SHEW_RS19330

20. Nicotinate-nucleotide:dimethylbenzimidazole phospho-D-ribosyltransferase (rxn02897_c0), EC 2.4.2.21
   Nicotinate ribonucleotide + Dimethylbenzimidazole <-> H+ + Niacin + alpha-Ribazole 5'-phosphate  (cytosol)
   Genes: SHEW_RS03675

21. alpha-ribazole 5-phosphate phosphatase (rxn03150_c0), EC 3.1.3.73
   H2O + alpha-Ribazole 5'-phosphate -> Phosphate + alpha-Ribazole  (cytosol)
   Genes: SHEW_RS03660

22. S-Adenosyl-L-methionine:uroporphyrin-III C-methyltransferase (rxn02056_c0), EC 4.99.1.4
   2 H+ + Siroheme <-> Sirohydrochlorin + Fe2+  (cytosol)
   Genes: SHEW_RS12065

23. protoheme ferro-lyase (protoporphyrin-forming) (rxn00224_c0), EC 4.99.1.1
   Protoporphyrin + Fe2+ <-> Heme + 2 H+  (cytosol)
   Genes: SHEW_RS11550 and SHEW_RS05875

24. protoheme IX farnesyltransferase (rxn08707_c0), EC 2.5.1.-
   H2O + Heme + Farnesyldiphosphate <-> PPi + H+ + hemeO  (cytosol)
   Genes: SHEW_RS01920 and SHEW_RS00585

25. S-Adenosyl-L-methionine:uroporphyrin-III C-methyltransferase (rxn02774_c0), EC 1.3.1.76
   NAD + Precorrin 2 -> NADH + 2 H+ + Sirohydrochlorin  (cytosol)

Genes: SHEW_RS17695, SHEW_RS05295, SHEW_RS01660, SHEW_RS01655, SHEW_RS03695, SHEW_RS07455, SHEW_RS17495, SHEW_RS03685, SHEW_RS05225, SHEW_RS03690, SHEW_RS19265, SHEW_RS01920, SHEW_RS00585, SHEW_RS03660, SHEW_RS19330, SHEW_RS03680, SHEW_RS03675, SHEW_RS12065, SHEW_RS15030, SHEW_RS11550, SHEW_RS05875